MethanosarcinaBarkeri.mdl (vicru93/Community-scale-metabolic-modelling-in-AD): Exchange and demand reactions
Organism: an organism or community that the file does not name
81 reactions.

Boundary reactions, extracellular space, both ways: PPi; Formate; (R)-1,2-Propanediol; Acetate; Zn2+; Gly-Tyr; Ala-Leu; Methanol; L-Tyrosine; Mn2+; Enterobactin; L-Lysine; D-Lactate; L-Proline; Cd2+; Cbl; Vitamin B12; NH3; O2; Folate; Co2+; H2S; gly-asn-L; Molybdate; Pyruvate; H2O; L-alanylglycine; L-Tryptophan; Gly-Leu; Calomide; CoA; MTTL; Methane; ala-L-Thr-L; Acetaldehyde; Methanamine; H2; K+; Sulfite; L-Arginine; Cys-Gly; Chorismate; Pb; ala-L-asp-L; Gly-Phe; Gly-Met; H2S2O3; Na+; gly-glu-L; met-L-ala-L; Phosphate; gly-asp-L; BET; H+; (CH3)2NH; Fe-enterochlin; Cu2+; Gly-Cys; Gly-Gln; Ni2+; Fe(III)dicitrate; Ala-Gln; Fe2+; Ethanol; Succinate; Citrate; ala-L-glu-L; Hg2+; fe3; Ala-Ala; Ca2+; Ornithine; N2; Ala-His; BIOT; gly-pro-L; Mg; CO2; Tetrathionate.

Boundary reactions, cytosol, leaves the system: Biomass; glycogen(n-1).